Ubiquinone and other terpenoid-quinone biosynthesis in an organism or community that the file does not name
Subsystem of Cetobacterium_A_sp__NWS_MAG_00009__testmultiplegenomes_RAST_fbamodel_SEED_model (TheMEMOLab/SalmonMicrobialGenomeAtlas_SMGA), a genome-scale metabolic model of an organism or community that the file does not name. It holds 9 reactions.
The model file names no subsystems; reactions are grouped by the subsystem or pathway that their identifiers have in BiGG, VMH, KEGG or MetaCyc, so a group may be only a fragment of its pathway.

- Chorismate => Isochorismate in the cytosol_0. Chorismate hydroxymutase (EC 5.4.4.2, 5.4.99.6), encoded by unknown gene.
- Farnesylfarnesylgeraniol + 4-Hydroxybenzoate => PPi + 3-Octaprenyl-4-hydroxybenzoate + H+ in the cytosol_0. all trans octaprenyl diphosphate 4 hydroxybenzoate 3 octaprenyltransferase (EC 2.5.1.-, 2.5.1.39), encoded by unknown gene.
- 3-Octaprenyl-4-hydroxybenzoate + H+ => CO2 + 2-Octaprenylphenol in the cytosol_0. 3 octaprenyl 4 hydroxybenzoate carboxy lyase (EC 4.1.1.-), encoded by unknown gene.
- 2-Octaprenyl-6-methoxy-1,4-benzoquinone + S-Adenosyl-L-methionine => S-Adenosyl-homocysteine + 2-Octaprenyl-3-methyl-6-methoxy-1,4-benzoquinone + H+ in the cytosol_0. rxn03397_c0 (EC 2.1.1.201), encoded by unknown gene.
- 2-Octaprenyl-3-methyl-6-methoxy-1,4-benzoquinone + NADPH + H+ + O2 => 2-Octaprenyl-3-methyl-5-hydroxy-6-methoxy-1,4-benzoquinone + H2O + NADP in the cytosol_0. 2 Octaprenyl 3 methyl 6 methoxy 1 4 benzoquinone NADPH2 oxygen oxidoreductase (EC 1.14.13.-), encoded by unknown gene.
- S-Adenosyl-L-methionine + 2-Octaprenyl-3-methyl-5-hydroxy-6-methoxy-1,4-benzoquinone => Ubiquinone-8 + H+ + S-Adenosyl-homocysteine in the cytosol_0. 3-demethylubiquinone-9 3-o-methyltransferase (EC 2.1.1.64), encoded by unknown gene.
- SHCHC => H2O + Succinylbenzoate in the cytosol_0. 1R 6R 6 hydroxy 2 succinylcyclohexa 2 4 diene 1 carboxylate hydrolyase 2 succinylbenzoate forming (EC 4.2.1.113), encoded by unknown gene.
- Succinylbenzoate + CoA + ATP => AMP + H+ + PPi + Succinylbenzoyl-CoA in the cytosol_0. O-Succinylbenzoate:CoA ligase (AMP-forming) (EC 6.2.1.26), encoded by unknown gene.
- 2-Octaprenyl-6-hydroxyphenol + S-Adenosyl-L-methionine => 2-Octaprenyl-6-methoxyphenol + S-Adenosyl-homocysteine + H+ in the cytosol_0. S adenosyl L methionine 3 all trans octaprenylbenzene 1 2 diol 2 O methyltransferase (EC 2.1.1.222), encoded by unknown gene.